One subsystem of KBase model GCF_000253035.1, a genome-scale metabolic model of Parachlamydia acanthamoebae UV-7: 12 reactions and 8 genes.
The model file names no subsystems; reactions are grouped by the subsystem or pathway that their identifiers have in BiGG, VMH, KEGG or MetaCyc, so a group may be only a fragment of its pathway.

- NADPH + H+ + 1-Hydroxy-2-methyl-2-butenyl 4-diphosphate => H2O + NADP + DMAPP in the cytosol. dimethyallyl diphosphate:NADP+ oxidoreductase (EC 1.17.1.2), encoded by PUV_RS03870.
- Isopentenyldiphosphate + DMAPP => PPi + H+ + Geranyldiphosphate in the cytosol. Dimethylallyl-diphosphate:isopentenyl-diphosphate (EC 2.5.1.1), encoded by PUV_RS00025 and PUV_RS08990.
- Isopentenyldiphosphate + Geranyldiphosphate => PPi + H+ + Farnesyldiphosphate in the cytosol. Geranyl-diphosphate:isopentenyl-diphosphate geranyltrans-transferase (EC 2.5.1.10), encoded by PUV_RS00025 and PUV_RS08990.
- 8 Isopentenyldiphosphate + Farnesyldiphosphate <=> 8 PPi + 8 H+ + Bactoprenyl diphosphate in the cytosol. Undecaprenyl diphosphate synthase (EC 2.5.1.31), encoded by PUV_RS10605.
- 3 Isopentenyldiphosphate + Farnesyldiphosphate => 3 PPi + 3 H+ + all-trans-Hexaprenyl diphosphate in the cytosol. (2E,6E)-farnesyl-diphosphate:isopentenyl-diphosphate farnesyltranstransferase (adding 3 isopentenyl units) (EC 2.5.1.83), no gene assigned.
- NADP + 2-C-methyl-D-erythritol4-phosphate <=> NADPH + H+ + 1-deoxy-D-xylulose5-phosphate in the cytosol. 1-Deoxy-D-xylulose-5-phosphate isomeroreductase (EC 1.1.1.267), encoded by PUV_RS03385.
- NADH + H+ + 1-Hydroxy-2-methyl-2-butenyl 4-diphosphate => H2O + NAD + DMAPP in the cytosol. 1-hydroxy-2-methyl-2-(E)-butenyl 4-diphosphate reductase (dmpp) (EC 1.17.1.2), encoded by PUV_RS03870.
- NADH + H+ + 1-Hydroxy-2-methyl-2-butenyl 4-diphosphate => H2O + NAD + Isopentenyldiphosphate in the cytosol. isopentenyl-diphosphate:NAD+ oxidoreductase (EC 1.17.1.2), encoded by PUV_RS03870.
- CTP + 2-C-methyl-D-erythritol4-phosphate <=> PPi + 4--cytidine5-diphospho-2-C-methyl-D-erythritol in the cytosol. CTP: 2-C-Methyl-D-erythritol 4-phosphate cytidylyltransferase (EC 2.7.7.60), encoded by PUV_RS00910.
- ATP + 4--cytidine5-diphospho-2-C-methyl-D-erythritol <=> ADP + H+ + 2-phospho-4--cytidine5-diphospho-2-C-methyl-D-erythritol in the cytosol. ATP:4-(Cytidine 5'-diphospho)-2-C-methyl-D-erythritol 2-phosphotransferase (EC 2.7.1.148), encoded by PUV_RS07430.
- 2-phospho-4--cytidine5-diphospho-2-C-methyl-D-erythritol <=> CMP + 2-C-methyl-D-erythritol2-4-cyclodiphosphate in the cytosol. 2-Phospho-4-(cytidine 5'-diphospho)-2-C-methyl-D-erythritol CMP-lyase (cyclizing) (EC 4.6.1.12), encoded by PUV_RS00755.
- NADPH + H+ + 1-Hydroxy-2-methyl-2-butenyl 4-diphosphate => H2O + NADP + Isopentenyldiphosphate in the cytosol. isopentenyl-diphosphate:NAD(P)+ oxidoreductase (EC 1.17.1.2), encoded by PUV_RS03870.

Genes: PUV_RS03870, PUV_RS03385, PUV_RS00755, PUV_RS07430, PUV_RS00910, PUV_RS00025, PUV_RS08990, PUV_RS10605

Subsystem: Terpenoid backbone biosynthesis